One subsystem of Gut microbiome atlas model msp_0713, a genome-scale metabolic model of [Clostridium] citroniae (metagenomic species pangenome msp_0713): 9 reactions.
The model file names no subsystems; reactions are grouped by the subsystem or pathway that their identifiers have in BiGG, VMH, KEGG or MetaCyc, so a group may be only a fragment of its pathway.

1. butyraldehyde:NAD+ oxidoreductase (CoA-acetylating), EC 1.2.1.10, 1.2.1.57
   NAD + CoA + Butanal -> NADH + H+ + Butyryl-CoA  (cytosol)

2. 4-Hydroxybutanoate:NAD+ oxidoreductase, EC 1.1.1.61
   NADH + H+ + 4-Oxobutanoate -> NAD + 4-Hydroxybutanoate  (cytosol)

3. acetyl-CoA: 4-hydroxybutanoate CoA transferase, EC 2.8.3.-
   Acetyl-CoA + 4-Hydroxybutanoate <-> Acetate + 4-Hydroxybutyryl-CoA  (cytosol)

4. 4-hydroxybutyryl-CoA dehydratase, EC 4.2.1.120
   4-Hydroxybutyryl-CoA <-> H2O + 3-Butenoyl-CoA  (cytosol)

5. Vinylacetyl-CoA delta3-delta2-isomerase, EC 5.3.3.3
   3-Butenoyl-CoA <-> Crotonyl-CoA  (cytosol)

6. ATP:butyrate 1-phosphotransferase, EC 2.7.2.7
   ADP + Butanoylphosphate -> ATP + H+ + Butyrate  (cytosol)

7. Acetoin:NAD+ oxidoreductase, EC 1.1.1.5, 1.1.1.4
   NADH + H+ + DTYL -> NAD + ACTN  (cytosol)

8. (S,S)-Butane-2,3-diol:NAD+ oxidoreductase, EC 1.1.1.76
   NADH + H+ + ACTN -> NAD + (S,S)-2,3-Butanediol  (cytosol)

9. (R,R)-Butane-2,3-diol:NAD+ oxidoreductase, EC 1.1.1.4
   NAD + BDOH <-> NADH + H+ + ACTN  (cytosol)

Subsystem: Butanoate metabolism